2702.185 (emmamglass/bacterialvaginosis_interactions): Peptidoglycan biosynthesis
Organism: Gardnerella vaginalis
8 reactions and 6 genes.
The model file names no subsystems; reactions are grouped by the subsystem or pathway that their identifiers have in BiGG, VMH, KEGG or MetaCyc, so a group may be only a fragment of its pathway.
Identifiers like gvg:HMPREF0421_20470 are KEGG genes, often of other species, which seem to stand in for this genome's matching genes.

- UDP-N-acetylmuramoyl-L-alanyl-D-glutamyl-L-lysine + ATP + Ala-Ala <=> UDP-N-acetylmuramoyl-L-alanyl-D-glutamyl-L-lysyl-D-alanyl-D-alanine + ADP + Phosphate + H+ in the cytosol. Udp-N-Acetylmuramoyl-L-Alanyl-D-Glutamyl-L-Lysine:Alanyl-D-Alanine Ligase (Adp-Forming) (EC 6.3.2.10), encoded by gvg:HMPREF0421_20470 or kim:G3T16_04170.
- Bactoprenyl diphosphate + H2O => Phosphate + 2 H+ + Undecaprenylphosphate in the cytosol. Undecaprenyl-diphosphate phosphohydrolase (EC 3.6.1.27), encoded by sgg:SGGBAA2069_c17470.
- UDPMurAc(oyl-L-Ala-D-gamma-Glu-L-Lys-D-Ala-D-Ala) + Undecaprenylphosphate <=> MurAc(oyl-L-Ala-D-gamma-Glu-L-Lys-D-Ala-D-Ala)-diphospho- undecaprenol + UMP in the cytosol. Udpmurac(Oyl-L-Ala-D-Gamma-Glu-L-Lys-D-Ala-D-Ala):Undecaprenyl-Phosphate Phospho-N-Acetylmuramoyl-Pentapeptide-Transferase (EC 2.7.8.13), encoded by gvh:HMPREF9231_1086.
- Undecaprenylphosphate + UDP-N-acetylmuramoyl-L-alanyl-D-glutamyl-6-carboxy-L-lysyl-D-alanyl- D-alanine <=> UMP + Undecaprenyl-diphospho-N-acetylmuramoyl-L-alanyl-D-glutamyl-meso-2-6-diaminopimeloyl-D-alanyl-D-alanine in the cytosol. Udp-N-Acetylmuramoyl-L-Alanyl-Gamma-D-Glutamyl-Meso-2,6-Diaminopimeloyl-D-Alanyl-D-Alanine:Undecaprenyl-Phosphate Phospho-N-Acetylmuramoyl-Pentapeptide-Transferase (EC 2.7.8.13), encoded by gvh:HMPREF9231_1086.
- Undecaprenyl-diphospho-N-acetylmuramoyl-L-alanyl-D-glutamyl-meso-2-6-diaminopimeloyl-D-alanyl-D-alanine + UDP-N-acetylglucosamine <=> Undecaprenyl-diphospho-N-acetylmuramoyl--N-acetylglucosamine-L-ala-D-glu-meso-2-6-diaminopimeloyl-D-ala-D-ala + UDP in the cytosol. Udp-N-Acetyl-D-Glucosamine:Undecaprenyl-Diphospho-N-Acetylmuramoyl-L-Alanyl-Gamma-D-Glutamyl-Meso-2,6-Diaminopimeloyl-D-Alanyl-D-Alanine 4-Beta-N-Acetylglucosaminlytransferase (EC 2.4.1.227), encoded by gvh:HMPREF9231_1083 or lxy:O159_16300.
- MurAc(oyl-L-Ala-D-gamma-Glu-L-Lys-D-Ala-D-Ala)-diphospho- undecaprenol + UDP-N-acetylglucosamine <=> Undecaprenyl-diphospho-N-acetylmuramoyl-(N-acetylglucosamine)-L-alanyl-gamma-D-glutamyl-L-lysyl-D-alanyl-D-alanine + UDP in the cytosol. Udp-N-Acetyl-D-Glucosamine:N-Acetyl-Alpha-D-Muramyl(Oyl-L-Ala-Gamma-D-Glu-L-Lys-D-Ala-D-Ala)-Diphosphoundecaprenol 4-Beta-N-Acetylglucosaminlytransferase (EC 2.4.1.227), encoded by gvh:HMPREF9231_1083 or lxy:O159_16300.
- ATP + L-Lysine + UDP-N-acetylmuramoyl-L-alanyl-D-glutamate => UDP-N-acetylmuramoyl-L-alanyl-gamma-D-glutamyl-L-lysine + ADP + Phosphate + H+ in the cytosol. UDP-N-acetylmuramoyl-L-alanyl-D-glutamate:L-lysine ligase (EC 6.3.2.7), no gene assigned.
- ATP + Ala-Ala + UDP-N-acetylmuramoyl-L-alanyl-gamma-D-glutamyl-L-lysine => UDPMurAc(oyl-L-Ala-D-gamma-Glu-L-Lys-D-Ala-D-Ala) + ADP + Phosphate + H+ in the cytosol. UDP-N-acetylmuramoyl-L-alanyl-D-glutamyl-L-lysine:alanyl-D-alanine (EC 6.3.2.10), no gene assigned.